One subsystem of NM10 (wtscott31/megasphaera-mjr8396c-gem), a genome-scale metabolic model of an organism or community that the file does not name: 3 reactions and 1 gene.

1. 3-oxoadipate:NAD+ oxidoreductase, EC 1.3.1.32
   H+ + NADH + Maleylacetate → NAD + 3-Oxoadipate  (cytosol)
   Genes: APHY01000022_1_105

2. 3-oxoadipate:NADP+ oxidoreductase, EC 1.3.1.32
   H+ + NADPH + Maleylacetate → NADP + 3-Oxoadipate  (cytosol)
   Genes: APHY01000022_1_105

3. maleylacetate reductase, EC 1.3.1.32
   H+ + NADH + 5-Methylmaleylacetate → NAD + 2-Methyl-3-oxoadipate  (cytosol)
   Genes: APHY01000022_1_105

Subsystem: resorcinol degradation